Pathway: Galactose metabolism - Salmonella enterica subsp. enterica serovar Choleraesuis
KEGG pathway sec00052
Organism: Salmonella enterica subsp. enterica serovar Choleraesuis (Prokaryotes > Bacteria > Enterobacteria > Salmonella)
Derived from the reference map by orthology, which does not show that the pathway is active here.
Class: Metabolism > Carbohydrate metabolism

Galactose degradation, Leloir pathway, galactose => alpha-D-glucose-1P (module M00632, complete in this genome)
Step 1: D-Galactose <=> alpha-D-Galactose (R10619, EC 5.1.3.3). Catalysed by aldose 1-epimerase: galM (SCH_0771), yihR (SCH_3911).
Step 2: alpha-D-Galactose => alpha-D-Galactose 1-phosphate. ATP + alpha-D-Galactose <=> ADP + alpha-D-Galactose 1-phosphate (R01092, EC 2.7.1.6). Catalysed by galactokinase: galK (SCH_0772).
Step 3: alpha-D-Galactose 1-phosphate + UDP-glucose <=> UDP-alpha-D-galactose + D-Glucose 1-phosphate. UDP-glucose + alpha-D-Galactose 1-phosphate <=> D-Glucose 1-phosphate + UDP-alpha-D-galactose (R00955, EC 2.7.7.12). Catalysed by UDPglucose--hexose-1-phosphate uridylyltransferase: galT (SCH_0773).
Step 4: UDP-alpha-D-galactose <=> UDP-glucose. UDP-glucose <=> UDP-alpha-D-galactose (R00291, EC 5.1.3.2). Catalysed by UDP-glucose 4-epimerase: galE (SCH_0774).

Galactonate degradation, De Ley-Doudoroff pathway, galactonate => glycerate-3P (module M00552, complete in this genome)
Step 1: D-Galactonate => 2-Dehydro-3-deoxy-D-galactonate. D-Galactonate <=> 2-Dehydro-3-deoxy-D-galactonate + H2O (R03033, EC 4.2.1.6). Catalysed by galactonate dehydratase: dgoA (SCH_3745).
Step 2: 2-Dehydro-3-deoxy-D-galactonate => 2-Dehydro-3-deoxy-6-phospho-D-galactonate. ATP + 2-Dehydro-3-deoxy-D-galactonate <=> ADP + 2-Dehydro-3-deoxy-6-phospho-D-galactonate (R03387, EC 2.7.1.58). Catalysed by 2-dehydro-3-deoxygalactonokinase: dgoK (SCH_3747).
Step 3: 2-Dehydro-3-deoxy-6-phospho-D-galactonate => D-Glyceraldehyde 3-phosphate. 2-Dehydro-3-deoxy-6-phospho-D-galactonate <=> Pyruvate + D-Glyceraldehyde 3-phosphate (R01064, EC 4.1.2.21). Catalysed by 2-dehydro-3-deoxyphosphogalactonate aldolase: dgoA (SCH_3746).
Step 4: D-Glyceraldehyde 3-phosphate => 3-Phospho-D-glyceroyl phosphate. D-Glyceraldehyde 3-phosphate + Orthophosphate + NAD+ <=> 3-Phospho-D-glyceroyl phosphate + NADH + H+ (R01061, EC 1.2.1.12). Catalysed by glyceraldehyde 3-phosphate dehydrogenase (phosphorylating): gapA (SCH_1303).
Step 5: 3-Phospho-D-glyceroyl phosphate => 3-Phospho-D-glycerate. ATP + 3-Phospho-D-glycerate <=> ADP + 3-Phospho-D-glyceroyl phosphate (R01512, EC 2.7.2.3). Catalysed by phosphoglycerate kinase: pgk (SCH_3011).

Further reactions
- D-Tagatose 6-phosphate <=> D-Tagatose 1,6-bisphosphate. D-Tagatose 6-phosphate + ATP <=> D-Tagatose 1,6-bisphosphate + ADP (R03236, EC 2.7.1.11). Catalysed by 6-phosphofructokinase 1: pfkA (SCH_3953); 6-phosphofructokinase 2: pfkB (SCH_1347).
- D-Tagatose 1,6-bisphosphate <=> Glycerone phosphate + D-Glyceraldehyde 3-phosphate (R01069, EC 4.1.2.40). Catalysed by tagatose 1,6-diphosphate aldolase GatY/KbaY: gatY (SCH_3197); D-tagatose-1,6-bisphosphate aldolase subunit GatZ/KbaZ: gatZ (SCH_3198).
- D-Tagatose 6-phosphate <=> D-Tagatose 1,6-bisphosphate. CTP + D-Tagatose 6-phosphate <=> CDP + D-Tagatose 1,6-bisphosphate (R03237, EC 2.7.1.11). Catalysed by 6-phosphofructokinase 1: pfkA; 6-phosphofructokinase 2: pfkB.
- D-Tagatose 6-phosphate <=> D-Tagatose 1,6-bisphosphate. UTP + D-Tagatose 6-phosphate <=> UDP + D-Tagatose 1,6-bisphosphate (R03238, EC 2.7.1.11). Catalysed by 6-phosphofructokinase 1: pfkA; 6-phosphofructokinase 2: pfkB.
- D-Tagatose 6-phosphate <=> D-Tagatose 1,6-bisphosphate. ITP + D-Tagatose 6-phosphate <=> IDP + D-Tagatose 1,6-bisphosphate (R03239, EC 2.7.1.11). Catalysed by 6-phosphofructokinase 1: pfkA; 6-phosphofructokinase 2: pfkB.
- Galactitol => Galactitol 1-phosphate. Galactitol + Protein N(pi)-phospho-L-histidine <=> Galactitol 1-phosphate + Protein histidine (R05570, EC 2.7.1.200). Catalysed by galactitol PTS system EIIA component: sgcA (SCH_1612), ptkA (SCH_3199), SCH_3705; galactitol PTS system EIIB component: sgcB (SCH_1609), ptkB (SCH_3200), ptkB (SCH_3704); galactitol PTS system EIIC component: sgcC (SCH_1610), ptkC (SCH_3201), ptkC (SCH_3703).
- Galactitol 1-phosphate => D-Tagatose 6-phosphate. Galactitol 1-phosphate + NAD+ <=> D-Tagatose 6-phosphate + NADH + H+ (R05571, EC 1.1.1.251). Catalysed by galactitol-1-phosphate 5-dehydrogenase: gadD (SCH_3202).
- D-Galactose <=> D-Tagatose (R13545, EC 5.3.1.4). Catalysed by L-arabinose isomerase: araA (SCH_0096).
- alpha-D-Glucose <=> alpha-D-Glucose 6-phosphate. ATP + alpha-D-Glucose <=> ADP + alpha-D-Glucose 6-phosphate (R01786, EC 2.7.1.2). Catalysed by glucokinase: glk (SCH_2406).
- alpha-D-Galactosyl-(1->3)-1D-myo-inositol <=> D-Galactose + myo-Inositol. alpha-D-Galactosyl-(1->3)-1D-myo-inositol + H2O <=> myo-Inositol + D-Galactose (R01194, EC 3.2.1.22). Catalysed by alpha-galactosidase: melA (SCH_4177).
- Raffinose => Sucrose. Raffinose + H2O <=> D-Galactose + Sucrose (R01103, EC 3.2.1.22). Catalysed by alpha-galactosidase: melA.
- Sucrose => D-Glucose + D-Fructose. Sucrose + H2O <=> D-Fructose + D-Glucose (R00801, EC 3.2.1.20). Catalysed by alpha-glucosidase: malZ (SCH_0443).
- Melibiose => D-Galactose + D-Glucose. Melibiose + H2O <=> D-Galactose + D-Glucose (R01101, EC 3.2.1.22). Catalysed by alpha-galactosidase: melA.
- Stachyose => D-Galactose + Raffinose. Stachyose + H2O <=> Raffinose + D-Galactose (R03634, EC 3.2.1.22). Catalysed by alpha-galactosidase: melA.
- D-Gal alpha 1->6D-Gal alpha 1->6D-Glucose => Melibiose + D-Galactose. D-Gal alpha 1->6D-Gal alpha 1->6D-Glucose + H2O <=> D-Galactose + Melibiose (R05549, EC 3.2.1.22). Catalysed by alpha-galactosidase: melA.
- D-Glucose 1-phosphate <=> UDP-glucose. UTP + D-Glucose 1-phosphate <=> Diphosphate + UDP-glucose (R00289, EC 2.7.7.9). Catalysed by UTP--glucose-1-phosphate uridylyltransferase: galU (SCH_1747), galF (SCH_2099).
- D-Glucose 1-phosphate <=> alpha-D-Glucose 6-phosphate (R00959, EC 5.4.2.2). Catalysed by phosphoglucomutase: pgm (SCH_0718).
- 3-beta-D-Galactosyl-sn-glycerol <=> Glycerol + D-Galactose. 3-beta-D-Galactosyl-sn-glycerol + H2O <=> D-Galactose + Glycerol (R01104, EC 3.2.1.22). Catalysed by alpha-galactosidase: melA.
- Epimelibiose <=> D-Mannose + D-Galactose. Epimelibiose + H2O <=> D-Mannose + D-Galactose (R01329, EC 3.2.1.22). Catalysed by alpha-galactosidase: melA.
- Melibiitol <=> D-Sorbitol + D-Galactose. Melibiitol + H2O <=> D-Sorbitol + D-Galactose (R02926, EC 3.2.1.22). Catalysed by alpha-galactosidase: melA.

Modules complete in this genome
- Galactonate degradation, De Ley-Doudoroff pathway, galactonate => glycerate-3P (M00552)
- Galactose degradation, Leloir pathway, galactose => alpha-D-glucose-1P (M00632)
- UDP-Gal biosynthesis, Gal => UDP-Gal (M00554)
